Lactobacillus saerimneri DSM 16049 (Tjmoutinho/Lactobacillus): Pyrimidine metabolism
Organism: Ligilactobacillus saerimneri DSM 16049
35 reactions and 30 genes.
The model file names no subsystems; reactions are grouped by the subsystem or pathway that their identifiers have in BiGG, VMH, KEGG or MetaCyc, so a group may be only a fragment of its pathway.

1. ATP:CMP phosphotransferase, EC 2.7.4.14, 2.7.4.25
   ATP + CMP + H+ <=> ADP + CDP  (cytosol)
   Genes: 1122153_._4_._peg_._1599

2. 2'-Deoxycytidine diphosphate:oxidized-thioredoxin 2'-oxidoreductase, EC 1.17.4.1
   CDP + trdrd => H2O + dCDP + trdox  (cytosol)
   Genes: 1122153_._4_._peg_._1422 and 1122153_._4_._peg_._1423 and 1122153_._4_._peg_._1424

3. ATP:dCDP phosphotransferase, EC 2.7.4.6
   ATP + dCDP <=> ADP + dCTP  (cytosol)
   Genes: 1122153_._4_._peg_._1063

4. ATP:dCMP phosphotransferase, EC 2.7.4.14, 2.7.4.25
   ATP + H+ + dCMP <=> ADP + dCDP  (cytosol)
   Genes: 1122153_._4_._peg_._1599

5. NADPH:oxidized-thioredoxin oxidoreductase, EC 1.6.4.5, 1.8.1.9
   NADPH + H+ + trdox <=> NADP + trdrd  (cytosol)
   Genes: 1122153_._4_._peg_._1011 or 1122153_._4_._peg_._1231

6. 2'-Deoxyuridine 5'-triphosphate:oxydized-thioredoxin 2'-oxidoreductase, EC 1.17.4.2
   CTP + trdrd => H2O + dCTP + trdox  (cytosol)
   Genes: 1122153_._4_._peg_._1239

7. 2'-Deoxyuridine 5'-triphosphate:oxydized-thioredoxin 2'-oxidoreductase, EC 1.17.4.2
   UTP + trdrd => H2O + dUTP + trdox  (cytosol)
   Genes: 1122153_._4_._peg_._1239

8. ATP:dUDP phosphotransferase, EC 2.7.4.6
   ATP + dUDP <=> ADP + dUTP  (cytosol)
   Genes: 1122153_._4_._peg_._1063

9. dUTP nucleotidohydrolase, EC 3.6.1.19, 3.6.1.23
   H2O + dUTP => PPi + 2 H+ + dUMP  (cytosol)
   Genes: 1122153_._4_._peg_._1446

10. ATP:deoxyuridine 5'-phosphotransferase, EC 2.7.1.21
   ATP + Deoxyuridine <=> ADP + H+ + dUMP  (cytosol)
   Genes: 1122153_._4_._peg_._974

11. ATP:dUMP phosphotransferase, EC 2.7.4.4, 2.7.4.9
   ATP + H+ + dUMP <=> ADP + dUDP  (cytosol)
   Genes: 1122153_._4_._peg_._94

12. 5,10-Methylenetetrahydrofolate:dUMP C-methyltransferase, EC 2.1.1.45
   5-10-Methylenetetrahydrofolate + dUMP => dTMP + Dihydrofolate  (cytosol)
   Genes: 1122153_._4_._peg_._910

13. ATP:thymidine 5'-phosphotransferase, EC 2.7.1.21
   ATP + Thymidine <=> ADP + H+ + dTMP  (cytosol)
   Genes: 1122153_._4_._peg_._974

14. ATP:dTMP phosphotransferase, EC 2.7.4.12, 2.7.4.13, 2.7.4.9
   ATP + H+ + dTMP <=> ADP + dTDP  (cytosol)
   Genes: 1122153_._4_._peg_._1477

15. ATP:dTDP phosphotransferase, EC 2.7.4.6
   ATP + dTDP <=> ADP + TTP  (cytosol)
   Genes: 1122153_._4_._peg_._1063

16. 2'-Deoxyuridine 5'-diphosphate:oxidized-thioredoxin 2'-oxidoreductase, EC 1.17.4.1
   UDP + trdrd => H2O + dUDP + trdox  (cytosol)
   Genes: 1122153_._4_._peg_._1422 and 1122153_._4_._peg_._1423 and 1122153_._4_._peg_._1424

17. ATP:CDP phosphotransferase, EC 2.7.4.6
   ATP + CDP <=> ADP + CTP  (cytosol)
   Genes: 1122153_._4_._peg_._1063

18. UTP:ammonia ligase(ADP-forming), EC 6.3.4.2
   ATP + NH3 + UTP <=> ADP + Phosphate + CTP + 2 H+  (cytosol)
   Genes: 1122153_._4_._peg_._618

19. dCMP aminohydrolase, EC 3.5.4.12
   H2O + H+ + dCMP => NH3 + dUMP  (cytosol)
   Genes: 1122153_._4_._peg_._1173

20. (S)-Dihydroorotate amidohydrolase, EC 3.5.2.3
   H2O + S-Dihydroorotate <=> H+ + N-Carbamoyl-L-aspartate  (cytosol)
   Genes: 1122153_._4_._peg_._883

21. ITP:cytidine 5'-phosphotransferase, EC 2.7.1.48
   ITP + Cytidine <=> CMP + H+ + IDP  (cytosol)
   Genes: 1122153_._4_._peg_._1599

22. 2',3'-Cyclic CMP 3'-nucleotidohydrolase, EC 3.1.4.16
   H2O + 2',3'-Cyclic CMP => H+ + 3'-CMP  (cytosol)
   Genes: 1122153_._4_._peg_._1400

23. 2',3'-Cyclic UMP 3'-nucleotidohydrolase, EC 3.1.4.16
   H2O + 2',3'-Cyclic UMP => H+ + 3'-UMP  (cytosol)
   Genes: 1122153_._4_._peg_._1400

24. uracil hydro-lyase (adding D-ribose 5-phosphate;pseudouridine-5'-phosphate-forming), EC 3.2.-.-, 4.2.1.70
   Uracil + ribose-5-phosphate => H2O + Pseudouridine 5'-phosphate  (cytosol)
   Genes: 1122153_._4_._peg_._1108 and 1122153_._4_._peg_._1250 and 1122153_._4_._peg_._886

25. UMP:diphosphate phospho-alpha-D-ribosyltransferase, EC 2.4.2.9
   Uracil + PRPP => PPi + H+ + UMP  (cytosol)
   Genes: 1122153_._4_._peg_._885 and 1122153_._4_._peg_._970

26. ATP:UMP phosphotransferase, EC 2.7.4.14, 2.7.4.22, 2.7.4.4
   ATP + H+ + UMP <=> ADP + UDP  (cytosol)
   Genes: 1122153_._4_._peg_._834 or 1122153_._4_._peg_._94

27. hydrogen-carbonate:L-glutamine amido-ligase (ADP-forming, carbamate-phosphorylating), EC 6.3.5.5
   H2O + 2 ATP + L-Glutamine + H2CO3 => 2 ADP + Phosphate + L-Glutamate + 2 H+ + Carbamoylphosphate  (cytosol)
   Genes: 1122153_._4_._peg_._881 and 1122153_._4_._peg_._882

28. Carbamoyl-phosphate:L-aspartate carbamoyltransferase, EC 2.1.3.2
   L-Aspartate + Carbamoylphosphate => Phosphate + H+ + N-Carbamoyl-L-aspartate  (cytosol)
   Genes: 1122153_._4_._peg_._884

29. Deoxycytidine aminohydrolase, EC 3.5.4.14, 3.5.4.5
   H2O + H+ + Deoxycytidine => NH3 + Deoxyuridine  (cytosol)
   Genes: 1122153_._4_._peg_._46

30. (S)-dihydroorotate:fumarate oxidoreductase, EC 1.3.3.1, 1.3.98.1
   O2 + S-Dihydroorotate => H2O2 + Orotate  (cytosol)
   Genes: 1122153_._4_._peg_._797

31. Orotidine-5'-phosphate:diphosphate phospho-alpha-D-ribosyl-transferase, EC 2.4.2.10
   PRPP + Orotate => PPi + H+ + Orotidylic acid  (cytosol)
   Genes: 1122153_._4_._peg_._877

32. orotidine-5'-phosphate carboxy-lyase (UMP-forming), EC 4.1.1.23
   H+ + Orotidylic acid => CO2 + UMP  (cytosol)
   Genes: 1122153_._4_._peg_._878

33. Cytidine aminohydrolase, EC 3.5.4.5
   H2O + H+ + Cytidine => NH3 + Uridine  (cytosol)
   Genes: 1122153_._4_._peg_._46

34. ATP:UDP phosphotransferase, EC 2.7.4.6
   ATP + UDP <=> ADP + UTP  (cytosol)
   Genes: 1122153_._4_._peg_._1063

35. UTP:L-glutamine amido-ligase (ADP-forming), EC 6.3.4.2
   H2O + ATP + L-Glutamine + UTP => ADP + Phosphate + L-Glutamate + CTP + 2 H+  (cytosol)
   Genes: 1122153_._4_._peg_._618

Genes: 1122153_._4_._peg_._1599, 1122153_._4_._peg_._1063, 1122153_._4_._peg_._1239, 1122153_._4_._peg_._878, 1122153_._4_._peg_._1173, 1122153_._4_._peg_._877, 1122153_._4_._peg_._883, 1122153_._4_._peg_._1400, 1122153_._4_._peg_._974, 1122153_._4_._peg_._1108, 1122153_._4_._peg_._1250, 1122153_._4_._peg_._886, 1122153_._4_._peg_._885, 1122153_._4_._peg_._970, 1122153_._4_._peg_._618, 1122153_._4_._peg_._884, 1122153_._4_._peg_._881, 1122153_._4_._peg_._882, 1122153_._4_._peg_._94, 1122153_._4_._peg_._46, 1122153_._4_._peg_._797, 1122153_._4_._peg_._1422, 1122153_._4_._peg_._1423, 1122153_._4_._peg_._1424, 1122153_._4_._peg_._834, 1122153_._4_._peg_._1446, 1122153_._4_._peg_._1477, 1122153_._4_._peg_._1011, 1122153_._4_._peg_._1231, 1122153_._4_._peg_._910